Organism: Bos taurus
Category: Metabolite Pathway / Metabolic
Propagated by homology from SMP0022234

Reactions among these elements:
1. Dihydroxyacetone phosphate + NADH => Glycerol 3-phosphate + NAD; catalysed by Glycerol-3-phosphate dehydrogenase [NAD(+)], cytoplasmic (GPD1)
2. Oleoyl-CoA + Glycerol 3-phosphate => Coenzyme A + LysoPA(18:1(9Z)/0:0); catalysed by Glycerol-3-phosphate acyltransferase (GNPAT), glycerol-3-phosphate acyltransferase
3. LysoPA(18:1(9Z)/0:0) + Tetracosanoyl-CoA   => Coenzyme A + PA(18:1(9Z)/24:0); catalysed by 1-Acyl-sn-glycerol-3-phosphate acyltransferase (AGPAT1)
4. PA(18:1(9Z)/24:0) + Water => DG(18:1(9Z)/24:0/0:0) + Phosphate; catalysed by Phosphatidate phosphatase
5. DG(18:1(9Z)/24:0/0:0) + Linoleoyl-CoA => TG(18:1(9Z)/24:0/18:2(9Z,12Z)) + Coenzyme A; catalysed by Diacylglycerol O-acyltransferase

Proteins:
Glycerol-3-phosphate dehydrogenase [NAD(+)], cytoplasmic (GPD1, Q5EA88)

Metabolites:
Coenzyme A; DG(18:1(9Z)/24:0/0:0); Dihydroxyacetone phosphate; Glycerol 3-phosphate; Hydrogen Ion; Linoleoyl-CoA; LysoPA(18:1(9Z)/0:0); NAD; NADH; Oleoyl-CoA; PA(18:1(9Z)/24:0); Phosphate; Tetracosanoyl-CoA  ; TG(18:1(9Z)/24:0/18:2(9Z,12Z)); Water

Summary:
A triglyceride (TG, triacylglycerol, TAG, or triacylglyceride) is an ester derived from glycerol and three fatty acids. Triglycerides are the main constituents of body fat in humans and other animals, as well as vegetable fat. They are also present in the blood to enable the bidirectional transference of adipose fat and blood glucose from the liver, and are a major component of human skin oils. (Wikipedia) De novo biosynthesis of triglycerides is also known as the phosphatidic acid pathway, and it is mainly associated with the liver and adipose tissue. All membrane-localized enzymes are coloured dark green in the image. First, dihydroxyacetone phosphate (or glycerone phosphate) from glycolysis is used by the cytosolic enzyme glycerol-3-phosphate dehydrogenase [NAD(+)] to synthesize sn-glycerol 3-phosphate. Second, the mitochondrial outer membrane enzyme glycerol-3-phosphate acyltransferase esterifies an acyl-group to the sn-1 position of sn-glycerol 3-phosphate to form 1-acyl-sn-glycerol 3-phosphate (lysophosphatidic acid or LPA). The next three steps are localized to the endoplasmic reticulum membrane. The enzyme 1-acyl-sn-glycerol-3-phosphate acyltransferase converts LPA into phosphatidic acid (1,2-diacyl-sn-glycerol 3-phosphate) by esterifying an acyl-group to the sn-2 position of the glycerol backbone. Next, magnesium-dependent phosphatidate phosphatase catalyzes the conversion of phosphatidic acid into diacylglycerol. Last, the enzyme diacylglycerol O-acyltransferase synthesizes triacylglycerol from diacylglycerol and a fatty acyl-CoA.

References:
PMID 16305752, PMID 16276094, PMID 11860120, PMID 19393038, PMID 11827942, PMID 12077321

Pathway: De Novo Triacylglycerol Biosynthesis TG(18:1(9Z)/24:0/18:2(9Z,12Z)) (SMP0155057)